Valine, leucine and isoleucine biosynthesis in Laribacter hongkongensis
Subsystem of 168471.0 (lanl/friendlyNets), a genome-scale metabolic model of Laribacter hongkongensis. It holds 11 reactions and 9 genes.
The model file names no subsystems; reactions are grouped by the subsystem or pathway that their identifiers have in BiGG, VMH, KEGG or MetaCyc, so a group may be only a fragment of its pathway.

1. (R)-2,3-Dihydroxy-3-methylpentanoate:NADP+ oxidoreductase (isomerizing), EC 1.1.1.86
   2,3-Dihydroxy-3-methylvalerate + NADP <=> (R)-3-Hydroxy-3-methyl-2-oxopentanoate + NADPH + H+  (cytosol)
   Genes: WP_012695649.1

2. L-Valine:pyruvate aminotransferase, EC 2.6.1.66
   L-Valine + Pyruvate <=> L-Alanine + 3-Methyl-2-oxobutanoate  (cytosol)
   Genes: WP_088861173.1

3. acetyl-CoA:3-methyl-2-oxobutanoate C-acetyltransferase (thioester-hydrolysing, carboxymethyl-forming), EC 2.3.3.13, 4.1.3.12
   H2O + Acetyl-CoA + 3-Methyl-2-oxobutanoate => 2-Isopropylmalate + CoA + H+  (cytosol)
   Genes: WP_088859840.1

4. 2-Isopropylmalate hydro-lyase, EC 4.2.1.33
   2-Isopropylmalate <=> H2O + 2-Isopropylmaleate  (cytosol)
   Genes: (WP_088860149.1 and WP_088860148.1) or WP_088860149.1 or WP_088860148.1

5. 3-Isopropylmalate hydro-lyase, EC 4.2.1.33
   3-Isopropylmalate <=> 2-Isopropylmaleate + H2O  (cytosol)
   Genes: (WP_088860149.1 and WP_088860148.1) or WP_088860149.1 or WP_088860148.1

6. 3-Isopropylmalate:NAD+ oxidoreductase, EC 1.1.1.85
   NAD + 3-Isopropylmalate <=> 2-isopropyl-3-oxosuccinate + NADH + H+  (cytosol)
   Genes: WP_197736085.1

7. 2-Oxo-4-methyl-3-carboxypentanoate decarboxylation
   H+ + 2-isopropyl-3-oxosuccinate => CO2 + 4MOP  (cytosol)

8. (R)-2,3-Dihydroxy-3-methylpentanoate hydro-lyase, EC 4.2.1.9
   2,3-Dihydroxy-3-methylvalerate => H2O + 3MOP  (cytosol)
   Genes: WP_088861144.1

9. (2R,3S)-3-methylmalate:NAD+ oxidoreductase, EC 1.1.1.85
   NADH + CO2 + 2-Oxobutyrate <=> D-erythro-3-Methylmalate + NAD  (cytosol)
   Genes: WP_197736085.1

10. (R)-2,3-Dihydroxy-3-methylbutanoate:NADP+ oxidoreductase (isomerizing), EC 1.1.1.86
   NADP + 2,3-Dihydroxy-isovalerate <=> 2-Oxo-3-hydroxyisovalerate + NADPH + H+  (cytosol)
   Genes: WP_012695649.1

11. pyruvate:2-oxobutanoate acetaldehydetransferase (decarboxylating), EC 2.2.1.6
   Pyruvate + H+ + 2-Oxobutyrate => 2-Aceto-2-hydroxybutanoate + CO2  (cytosol)
   Genes: WP_012695648.1 or WP_088859856.1

Genes: WP_088859840.1, WP_012695649.1, WP_088861173.1, WP_088860149.1, WP_088860148.1, WP_197736085.1, WP_088861144.1, WP_012695648.1, WP_088859856.1